One subsystem of Path2Models BMID000000142700, a genome-scale metabolic model of Clostridium stercorarium subsp. stercorarium (strain ATCC 35414 / DSM 8532 / NCIMB 11754): 6 reactions and 5 genes.
The model assigns no subsystems; reactions are grouped by the KEGG pathway of their KEGG reaction, so a group may be only a fragment of its pathway. Arrows are two-way because the pipeline did not curate directions.

1. Phenylacetate:CoA ligase, EC 6.2.1.-, 6.2.1.30
   diphosphate(3-) + AMP + phenylacetyl-CoA(4-) <-> CoA + ATP + phenylacetate  (intracellular)
   Genes: Clst_0760 or Clst_2336

2. L-Phenylalanine:2-oxoglutarate aminotransferase, EC 2.6.1.1, 2.6.1.24, 2.6.1.42, 2.6.1.5, 2.6.1.57, 2.6.1.58, 2.6.1.60, 2.6.1.7, 2.6.1.9
   2-oxoglutarate + L-phenylalanine <-> keto-phenylpyruvate + L-glutamate  (intracellular)
   Genes: Clst_0260 or Clst_2376

3. L-phenylalanine:NAD+ oxidoreductase (deaminating), EC 1.4.1.20, 1.4.1.9
   H2O + NAD(+) + L-phenylalanine <-> H(+) + NADH(2-) + NH4(+) + keto-phenylpyruvate  (intracellular)
   Genes: Clst_0260 or Clst_2376

4. acetaldehyde:NAD+ oxidoreductase (CoA-acetylating), EC 1.2.1.10
   H(+) + NADH(2-) + acetyl-CoA(4-) <-> CoA + acetaldehyde + NAD(+)  (intracellular)
   Genes: Clst_1812

5. L-Phenylalanine:oxygen oxidoreductase (deaminating), EC 1.4.3.2
   H2O + dioxygen + L-phenylalanine <-> NH4(+) + keto-phenylpyruvate + hydrogen peroxide  (intracellular)
   Genes: Clst_0260 or Clst_2376

6. L-phenylalanine:pyruvate aminotransferase, EC 2.6.1.58
   pyruvate + L-phenylalanine <-> keto-phenylpyruvate + L-alanine zwitterion  (intracellular)
   Genes: Clst_0260 or Clst_2376

Subsystem: Phenylalanine metabolism